Fluorobenzoate degradation in Escherichia coli IAI39
Subsystem of AGORA2 Escherichia coli IAI39, a genome-scale metabolic model of Escherichia coli IAI39, version 2.01. It holds 3 reactions and 1 gene.

- 3-Fluorocyclohexadiene-cis,cis-1,2-diol-1-carboxylate + NAD+ => 3-Fluorocatechol + CO2 + NADH in the cytosol. 3-fluorocyclohexadiene-cis,cis-1,2-diol-1-carboxylate:NAD+oxidoreductase (decarboxylating), encoded by YP_002406599.1.
- 4-Fluorocyclohexadiene-cis,cis-1,2-diol-1-carboxylate + NAD+ <=> 4-Fluorocatechol + CO2 + NADH in the cytosol. 4-fluorocyclohexadiene-cis,cis-1,2-diol-1-carboxylate:NAD+oxidoreductase (decarboxylating), encoded by YP_002406599.1.
- 5-Fluorocyclohexadiene-cis,cis-1,2-diol-1-carboxylate + NAD+ <=> 4-Fluorocatechol + CO2 + NADH in the cytosol. 5-Fluorocyclohexadiene-cis,cis-1,2-diol-1-carboxylate:NAD+oxidoreductase (decarboxylating), encoded by YP_002406599.1.